gapfilled_cpd00016_c0 (C-CoMP-STC/GEM-mit1002): Nitrogen metabolism
Organism: an organism or community that the file does not name
6 reactions and 5 genes.
The model file names no subsystems; reactions are grouped by the subsystem or pathway that their identifiers have in BiGG, VMH, KEGG or MetaCyc, so a group may be only a fragment of its pathway.

- H+ + H2CO3 <-> H2O + CO2 in the cytosol. carbonate hydro-lyase (carbon-dioxide-forming) (EC 4.2.1.1), encoded by 1093.
- H+ + H2CO3 + Cyanate <-> CO2 + Carbamate in the cytosol. Cyanate C-N-lyase (EC 4.2.1.104), encoded by 1465.
- 2 H+ + Carbamate -> CO2 + NH3 in the cytosol. carbamate hydro-lyase (EC 3.5.1.110, 4.2.1.104), no gene assigned.
- 2 H2O + NH3 + 6 Oxidizedferredoxin <-> 7 H+ + Nitrite + 6 Reducedferredoxin in the cytosol. Ammonia:ferredoxin oxidoreductase (EC 1.7.7.1), no gene assigned.
- 3 NADH + 5 H+ + Nitrite -> 2 H2O + 3 NAD + NH3 in the cytosol. ammonium-hydroxide:NADP+ oxidoreductase (EC 1.6.6.-, 1.7.1.15, 1.7.1.4), encoded by 681 and 679 and 680.
- 3 NADPH + 5 H+ + Nitrite -> 2 H2O + 3 NADP + NH3 in the cytosol. Nitrite reductase (NAD(P)H) (EC 1.7.1.4), encoded by 679 or 680.

Genes: 681, 679, 680, 1093, 1465